One subsystem of AGORA2 Lachnospira nov ERR1203977, a genome-scale metabolic model of Lachnospira nov ERR1203977, version 2.01: 14 reactions and 11 genes.
Reactions are grouped by the subsystem they have in other AGORA2 strains.

reaction | equation | compartment | EC | gene rule | PMID
1-deoxy-D-xylulose 5-phosphate synthase | Glyceraldehyde 3-phosphate + H+ + Pyruvate -> CO2 + 1-deoxy-D-xylulose 5-phosphate | cytoplasm | 4.1.3.37 | ERR1203977.contigs.RAST.CDS.1815 or ERR1203977.contigs.RAST.CDS.1316 | -
1-deoxy-D-xylulose reductoisomerase, reversible | 1-deoxy-D-xylulose 5-phosphate + H+ + NADPH <-> 2-C-methyl-D-erythritol 4-phosphate + NADP+ | cytoplasm | 1.1.1.267 | ERR1203977.contigs.RAST.CDS.1375 | -
2-C-methyl-D-erythritol 4-phosphate cytidylyltransferase | 2-C-methyl-D-erythritol 4-phosphate + CTP + H+ -> 4-(cytidine 5-diphospho)-2-C-methyl-D-erythritol + Diphosphate | cytoplasm | 2.7.7.60 | ERR1203977.contigs.RAST.CDS.253 or ERR1203977.contigs.RAST.CDS.2800 | -
4-(cytidine 5-diphospho)-2-C-methyl-D-erythritol kinase | 4-(cytidine 5-diphospho)-2-C-methyl-D-erythritol + ATP -> 2-phospho-4-(cytidine 5-diphospho)-2-C-methyl-D-erythritol + ADP + H+ | cytoplasm | 2.7.1.148 | ERR1203977.contigs.RAST.CDS.104 | -
2-C-methyl-D-erythritol 2,4-cyclodiphosphate synthase | 2-phospho-4-(cytidine 5-diphospho)-2-C-methyl-D-erythritol -> 2-C-methyl-D-erythritol 2,4-cyclodiphosphate + CMP | cytoplasm | 4.6.1.12 | ERR1203977.contigs.RAST.CDS.1363 | -
2C-methyl-D-erythritol 2,4 cyclodiphosphate dehydratase | 2-C-methyl-D-erythritol 2,4-cyclodiphosphate + NADH -> 1-hydroxy-2-methyl-2-(E)-butenyl 4-diphosphate + H2O + NAD+ | cytoplasm | 1.17.7.1 | ERR1203977.contigs.RAST.CDS.1373 | -
1-hydroxy-2-methyl-2-(E)-butenyl 4-diphosphate reductase (dmpp) | 1-hydroxy-2-methyl-2-(E)-butenyl 4-diphosphate + H+ + NADH -> Dimethylallyl diphosphate + H2O + NAD+ | cytoplasm | 1.17.1.2 | ERR1203977.contigs.RAST.CDS.1658 or ERR1203977.contigs.RAST.CDS.1659 | -
4-hydroxy-3-methylbut-2-enyl diphosphate reductase (NADP), reversible | 1-hydroxy-2-methyl-2-(E)-butenyl 4-diphosphate + H+ + NADPH <-> Dimethylallyl diphosphate + H2O + NADP+ | cytoplasm | 1.17.1.2 | ERR1203977.contigs.RAST.CDS.1659 or ERR1203977.contigs.RAST.CDS.1658 | -
1-hydroxy-2-methyl-2-(E)-butenyl 4-diphosphate reductase (ipdp) | 1-hydroxy-2-methyl-2-(E)-butenyl 4-diphosphate + H+ + NADH -> H2O + Isopentenyl diphosphate + NAD+ | cytoplasm | 1.17.1.2 | ERR1203977.contigs.RAST.CDS.1658 or ERR1203977.contigs.RAST.CDS.1659 | -
geranylgeranyltranstransferase | 2-trans,6-trans,10-trans-geranylgeranyl diphosphate(3-) + Isopentenyl diphosphate -> all-trans-Pentaprenyl diphosphate + Diphosphate | cytoplasm | 2.5.1.81 | ERR1203977.contigs.RAST.CDS.2838 | -
trans-pentaprenyltranstransferase | Isopentenyl diphosphate + all-trans-Pentaprenyl diphosphate -> all-trans-Hexaprenyl diphosphate + Diphosphate | cytoplasm | 2.5.1.90 | ERR1203977.contigs.RAST.CDS.2838 | -
trans-hexaprenyltranstransferase | all-trans-Hexaprenyl diphosphate + Isopentenyl diphosphate -> all-trans-Heptaprenyl diphosphate + Diphosphate | cytoplasm | 2.5.1.30 | unknown gene and ERR1203977.contigs.RAST.CDS.2838 | -
all-trans-Heptaprenyltransferase | all-trans-Heptaprenyl diphosphate + Isopentenyl diphosphate -> all-trans-Octaprenyl diphosphate + Diphosphate | cytoplasm | 2.5.1.90 | - | -
isopentenyl-diphosphateNAD(P)+ oxidoreductase | 1-hydroxy-2-methyl-2-(E)-butenyl 4-diphosphate + H+ + NADPH -> H2O + Isopentenyl diphosphate + NADP+ | cytoplasm | 1.17.1.2 | ERR1203977.contigs.RAST.CDS.1659 or ERR1203977.contigs.RAST.CDS.1658 | -

Genes: ERR1203977.contigs.RAST.CDS.104, ERR1203977.contigs.RAST.CDS.1658, ERR1203977.contigs.RAST.CDS.1659, ERR1203977.contigs.RAST.CDS.1375, ERR1203977.contigs.RAST.CDS.1815, ERR1203977.contigs.RAST.CDS.1316, ERR1203977.contigs.RAST.CDS.2838, ERR1203977.contigs.RAST.CDS.1373, ERR1203977.contigs.RAST.CDS.1363, ERR1203977.contigs.RAST.CDS.253, ERR1203977.contigs.RAST.CDS.2800

Subsystem: Terpenoid backbone biosynthesis